One subsystem of CBE_2026 (Harry-Pollitt/cbe_draft_gem), a genome-scale metabolic model of an organism or community that the file does not name: 4 reactions and 7 genes.
The model file names no subsystems; reactions are grouped by the subsystem or pathway that their identifiers have in BiGG, VMH, KEGG or MetaCyc, so a group may be only a fragment of its pathway.

1. Alcohol dehydrogenase  glycerol  NADP, EC 1.3.1.20, 1.1.1.156, 1.1.1.72, 1.1.1.21, 1.1.1.2, 1.1.1.372, 1.1.1.149, 1.1.1.19
   D-Glyceraldehyde + H+ + Nicotinamide adenine dinucleotide phosphate - reduced <=> Glycerol + Nicotinamide adenine dinucleotide phosphate  (cytosol)
   Genes: LKBDOH_00627 or LKBDOH_01568

2. Glycerol dehydratase, EC 4.2.1.30
   Glycerol => 3-Hydroxypropanal + H2O  (cytosol)

3. Dihydroxyacetone kinase, EC 2.7.1.29
   ATP + Dihydroxyacetone => ADP + Dihydroxyacetone phosphate + H+  (cytosol)
   Genes: LKBDOH_01539

4. D-Glyceraldehyde dehydrogenase, EC 1.2.1.3
   D-Glyceraldehyde + H2O + Nicotinamide adenine dinucleotide => (R)-Glycerate + 2 H+ + Nicotinamide adenine dinucleotide - reduced  (cytosol)
   Genes: LKBDOH_00057 or LKBDOH_00920 or LKBDOH_01577 or LKBDOH_03165

Genes: LKBDOH_00627, LKBDOH_01568, LKBDOH_01539, LKBDOH_00057, LKBDOH_00920, LKBDOH_01577, LKBDOH_03165

Subsystem: Glycerolipid metabolism